Methane metabolism in Chlamydia trachomatis IU824
Subsystem of 1260222.3 (emmamglass/PATHGENN), a genome-scale metabolic model of Chlamydia trachomatis IU824. It holds 3 reactions and 3 genes.
The model file names no subsystems; reactions are grouped by the subsystem or pathway that their identifiers have in BiGG, VMH, KEGG or MetaCyc, so a group may be only a fragment of its pathway.
Identifiers like ctd:CTDEC_0205 are KEGG genes, often of other species, which seem to stand in for this genome's matching genes.

reaction | equation | compartment | EC | gene rule | PMID
Phosphofructokinase | D-fructose-6-phosphate + ATP ⇌ D-fructose-1,6-bisphosphate + ADP + H+ | cytosol | 2.7.1.11 | ctd:CTDEC_0205 | -
Fructose-Bisphosphate Aldolase, Putative | Glycerone-phosphate + Glyceraldehyde3-phosphate ⇌ D-fructose-1,6-bisphosphate | cytosol | 4.1.2.13 | ctr:CT_215 | -
5,10-methylenetetrahydromethanopterin:glycine hydroxymethyltransferase | H4MPT + L-Serine ⇌ 5,10-Methylenetetrahydromethanopterin + H2O + Glycine | cytosol | 2.1.2.-, 2.1.2.1 | ctrd:SOTOND1_00458 | -